Cell wall biosynthesis in Escherichia coli KTE228
Subsystem of AGORA2 Escherichia coli KTE228, a genome-scale metabolic model of Escherichia coli KTE228, version 2.01. It holds 40 reactions and 40 genes.

1. R07384
   CMP + 2 proton + Plasmenylethanolamine <=> 1-Alkenyl-2-acylglycerol + CDP-ethanolamine(1-)  (cytosol)
   Genes: A17U_RS05630 or WP_000964122.1
   MetaNetX MNXR17268

2. Ethanolamine ammonia-lyase, EC 4.3.1.7
   Ethanolamine => Acetaldehyde + Ammonium  (cytosol)
   Genes: (A17U_RS16665 or WP_000769961.1) or (WP_000372321.1 or A17U_RS16670) or (WP_000423742.1 or A17U_RS00390)
   Rhea 15316; KEGG R00749; MetaNetX MNXR97968

3. Ethanolamine phosphorylase, EC 4.99.1.-
   Ethanolamine + hydrogenphosphate => (2-Aminoethyl)phosphonate + Hydrogen peroxide  (cytosol)
   Genes: A17U_RS11535
   MetaNetX MNXR15609

4. glucosamine-1-phosphate N-acetyltransferase, EC 2.3.1.157
   Acetyl-CoA + D-Glucosamine 1-phosphate => N-Acetyl-D-glucosamine 1-phosphate + Coenzyme A + proton  (cytosol)
   Genes: 1181774.3.3019_5_4.peg
   MetaNetX MNXR2417

5. glutamine synthetase (uaaAgld), EC 6.3.1.2
   ATP + Ammonium + Undecaprenyl-diphospho-N-acetylmuramoyl-(N-acetylglucosamine)-L-alanyl-D-glutamyl-L-lysyl-D-alanyl-D-alanine => ADP + proton + hydrogenphosphate + Undecaprenyl-diphospho-N-acetylmuramoyl-(N-acetylglucosamine)-L-alanyl-D-glutaminyl-L-lysyl-D-alanyl-D-alanine  (cytosol)
   Genes: A17U_RS08850
   MetaNetX MNXR83019

6. 3-hydroxybutyryl-CoA dehydrogenase, EC 1.1.1.157
   3-hydroxyadipyl-CoA + Nicotinamide adenine dinucleotide => 2 proton + Nicotinamide adenine dinucleotide - reduced + 3-Oxoadipyl-CoA  (cytosol)

7. Hexadecanoyl(palmitoyl)-glycerol-3-phosphate O-acyltransferase
   Glycerol 3-phosphate + fa6coa,Iso-C16:0 CoA Isohexadecanoyl-CoA <=> 1-hexadecanoyl-sn-glycerol 3-phosphate + Coenzyme A  (cytosol)
   Genes: (WP_001272796.1 or A17U_RS07965) or (A17U_RS12945 and A17U_RS00595)
   MetaNetX MNXR80496

8. phosphoglucosamine mutase, EC 5.4.2.10
   D-Glucosamine 1-phosphate <=> D-Glucosamine 6-phosphate  (cytosol)
   Genes: 1181774.3.2423_3.peg
   MetaNetX MNXR4183

9. Stearoyl-glycerol-3-phosphate O-acyltransferase
   Glycerol 3-phosphate + Stearoyl-CoA (n-C18:0CoA) => 1-octadecanoyl-sn-glycerol 3-phosphate + Coenzyme A  (cytosol)
   Genes: (A17U_RS07965 or WP_001272796.1) or (A17U_RS12945 and A17U_RS00595)
   MetaNetX MNXR92341

10. Tetradecanoyl-CoA(myristoyl)-glycerol-3-phosphate O-acyltransferase
   Glycerol 3-phosphate + Tetradecanoyl-CoA (n-C14:0CoA) <=> 1-tetradecanoyl-sn-glycerol 3-phosphate + Coenzyme A  (cytosol)
   Genes: (WP_001272796.1 or A17U_RS07965) or (A17U_RS00595 and A17U_RS12945)
   MetaNetX MNXR28660

11. dTDP-4-amino-4,6-dideoxy-D-glucose transaminase, EC 2.6.1.59
   dTDP-4-dehydro-6-deoxy-alpha-D-glucose(2-) + L-glutamate => 2-Oxoglutarate + dTDP-4-amino-4,6-dideoxy-D-galactose  (cytosol)
   Genes: A17U_RS09215
   MetaNetX MNXR76035

12. dTDP-4-amino-4,6-dideoxy-D-glucose acetyltransferase, EC 2.3.1.210
   Acetyl-CoA + dTDP-4-amino-4,6-dideoxy-D-galactose => Coenzyme A + dTDP-4-acetamido-4,6-dideoxy-D-galactose + proton  (cytosol)
   Genes: A17U_RS09220
   MetaNetX MNXR94268

13. DTDP-4-Dehydrorhamnose 3, 5-Epimerase, EC 5.1.3.13
   dTDP-4-dehydro-6-deoxy-alpha-D-glucose(2-) => dTDP-4-dehydro-6-deoxy-L-mannose(2-)  (cytosol)
   Genes: WP_001100778.1 or A17U_RS13500
   MetaNetX MNXR74752

14. myristoyl-lipoteichoic acid synthesis (n=24), linked, N-acetylglucosamine substituted, EC 2.7.8.-
   Myristoyllipoteichoic acid (n=24), linked, unsubstituted + 24 UDP-N-acetyl-alpha-D-glucosamine(2-) <=> 24 proton + Myristoyllipoteichoic acid (n=24), linked, N-acetyl-D-glucosamine + 24 UDP  (cytosol)
   Genes: A17U_RS09250
   MetaNetX MNXR67455

15. palmitoyl-lipoteichoic acid synthesis (n=24), linked, N-acetylglucosamine substituted, EC 2.7.8.-
   Palmitoyllipoteichoic acid (n=24), linked, unsubstituted + 24 UDP-N-acetyl-alpha-D-glucosamine(2-) <=> 24 proton + Palmitoyllipoteichoic acid (n=24), linked, N-acetyl-D-glucosamine + 24 UDP  (cytosol)
   Genes: A17U_RS09250
   MetaNetX MNXR67454

16. stearoyl-lipoteichoic acid synthesis (n=24), linked, N-acetylglucosamine substituted, EC 2.7.8.-
   Stearoyllipoteichoic acid (n=24), linked, unsubstituted + 24 UDP-N-acetyl-alpha-D-glucosamine(2-) <=> 24 proton + Stearoyllipoteichoic acid (n=24), linked, N-acetyl-D-glucosamine + 24 UDP  (cytosol)
   Genes: A17U_RS09250
   MetaNetX MNXR67456

17. anteisopentadecanoyl-lipoteichoic acid synthesis (n=24), linked, N-acetylglucosamine substituted, EC 2.7.8.-
   Anteisopentadecanoyllipoteichoic acid (n=24), linked, unsubstituted + 24 UDP-N-acetyl-alpha-D-glucosamine(2-) <=> Anteisopentadecanoyllipoteichoic acid (n=24), linked, N-acetyl-D-glucosamine + 24 proton + 24 UDP  (cytosol)
   Genes: A17U_RS09250
   MetaNetX MNXR67461

18. anteisoheptadecanoyl-lipoteichoic acid synthesis (n=24), linked, N-acetylglucosamine substituted, EC 2.7.8.-
   Anteisoheptadecanoyllipoteichoic acid (n=24), linked, unsubstituted + 24 UDP-N-acetyl-alpha-D-glucosamine(2-) <=> Anteisoheptadecanoyllipoteichoic acid (n=24), linked, N-acetyl-D-glucosamine + 24 proton + 24 UDP  (cytosol)
   Genes: A17U_RS09250
   MetaNetX MNXR67458

19. isotetradecanoyl-lipoteichoic acid synthesis (n=24), linked, N-acetylglucosamine substituted, EC 2.7.8.-
   Isotetradecanoyllipoteichoic acid (n=24), linked, unsubstituted + 24 UDP-N-acetyl-alpha-D-glucosamine(2-) <=> 24 proton + Isotetradecanoyllipoteichoic acid (n=24), linked, N-acetyl-D-glucosamine + 24 UDP  (cytosol)
   Genes: A17U_RS09250
   MetaNetX MNXR67459

20. isopentadecanoyl-lipoteichoic acid synthesis (n=24), linked, N-acetylglucosamine substituted, EC 2.7.8.-
   Isopentadecanoyllipoteichoic acid (n=24), linked, unsubstituted + 24 UDP-N-acetyl-alpha-D-glucosamine(2-) <=> 24 proton + Isopentadecanoyllipoteichoic acid (n=24), linked, N-acetyl-D-glucosamine + 24 UDP  (cytosol)
   Genes: A17U_RS09250
   MetaNetX MNXR67460

21. isohexadecanoyl-lipoteichoic acid synthesis (n=24), linked, N-acetylglucosamine substituted, EC 2.7.8.-
   Isohexadecanoyllipoteichoic acid (n=24), linked, unsubstituted + 24 UDP-N-acetyl-alpha-D-glucosamine(2-) <=> 24 proton + Isohexadecanoyllipoteichoic acid (n=24), linked, N-acetyl-D-glucosamine + 24 UDP  (cytosol)
   Genes: A17U_RS09250
   MetaNetX MNXR67462

22. isoheptadecanoyl-lipoteichoic acid synthesis (n=24), linked, N-acetylglucosamine substituted, EC 2.7.8.-
   Isoheptadecanoyllipoteichoic acid (n=24), linked, unsubstituted + 24 UDP-N-acetyl-alpha-D-glucosamine(2-) <=> 24 proton + Isoheptadecanoyllipoteichoic acid (n=24), linked, N-acetyl-D-glucosamine + 24 UDP  (cytosol)
   Genes: A17U_RS09250
   MetaNetX MNXR67457

23. teichuronic acid n=45 unlinked GalNAc-GlcA repeated
   45 UDP-N-acetyl-D-galactosamine(2-) + 45 UDP-D-glucuronate <=> 45 proton + teichuronic acid (GlcA + GalNac, 45 repeating unit) + 45 UDP + 45 UMP  (cytosol)
   Genes: unknown gene and A17U_RS13455 and unknown genes
   MetaNetX MNXR67395

24. UDP-N-acetylenolpyruvoylglucosamine reductase, EC 1.1.1.158
   proton + Nicotinamide adenine dinucleotide phosphate - reduced + UDP-N-acetyl-3-O-(1-carboxyvinyl)-D-glucosamine => Nicotinamide adenine dinucleotide phosphate + UDP-N-acetylmuramate  (cytosol)
   Genes: A17U_RS08330 or WP_001016652.1
   MetaNetX MNXR55988

25. UDP-N-acetylmuramoyl-L-alanine synthetase, EC 6.3.2.8
   L-alanine + ATP + UDP-N-acetylmuramate => ADP + proton + hydrogenphosphate + UDP-N-acetylmuramoyl-L-alanine  (cytosol)
   Genes: A17U_RS05610 or (WP_000044833.1 or WP_000919226.1)
   MetaNetX MNXR55986

26. UDP-N-acetylmuramoyl-L-alanyl-D-glutamate synthetase, EC 6.3.2.9
   ATP + D-Glutamate + UDP-N-acetylmuramoyl-L-alanine => ADP + proton + hydrogenphosphate + UDP-N-acetylmuramoyl-L-alanyl-D-glutamate  (cytosol)
   Genes: A17U_RS05625
   MetaNetX MNXR5205

27. UDP-N-acetylmuramoyl-L-alanyl-D-glutamate:L-lysine ligase
   ATP + L-lysine + UDP-N-acetylmuramoyl-L-alanyl-D-glutamate <=> ADP + proton + hydrogenphosphate + UDP-N-acetylmuramoyl-L-alanyl-alpha-D-glutamyl-L-lysine  (cytosol)
   Genes: WP_000192751.1 or A17U_RS13940

28. UDP-N-acetylmuramoyl-L-alanyl-D-glutamyl-meso-2,6-diaminopimelate synthetase, EC 6.3.2.13
   meso-2,6-Diaminoheptanedioate + ATP + UDP-N-acetylmuramoyl-L-alanyl-D-glutamate => ADP + proton + hydrogenphosphate + UDP-N-acetylmuramoyl-L-alanyl-D-gamma-glutamyl-meso-2,6-diaminopimelate  (cytosol)
   Genes: A17U_RS05640
   MetaNetX MNXR5186

29. UDP-N-acetylmuramoyl-L-alanyl-D-glutamyl-meso-2,6-diaminopimeloyl-D-alanyl-D-alanine synthetase, EC 6.3.2.15
   D-Alanyl-D-alanine + ATP + UDP-N-acetylmuramoyl-L-alanyl-D-gamma-glutamyl-meso-2,6-diaminopimelate => ADP + proton + hydrogenphosphate + UDP-N-acetylmuramoyl-L-alanyl-D-glutamyl-meso-2,6-diaminopimeloyl-D-alanyl-D-alanine  (cytosol)
   MetaNetX MNXR5251

30. phospho-N-acetylmuramoyl-pentapeptide-transferase (meso-2,6-diaminopimelate), EC 2.7.8.13
   Undecaprenyl phosphate + UDP-N-acetylmuramoyl-L-alanyl-D-glutamyl-meso-2,6-diaminopimeloyl-D-alanyl-D-alanine => Undecaprenyl-diphospho-N-acetylmuramoyl-L-alanyl-D-glutamyl-meso-2,6-diaminopimeloyl-D-alanyl-D-alanine + UMP  (cytosol)
   Genes: WP_000964122.1 or A17U_RS05630
   MetaNetX MNXR4101

31. UDP-N-acetylglucosamine-N-acetylmuramyl-(pentapeptide)pyrophosphoryl-undecaprenol N-acetylglucosamine transferase, EC 2.4.1.227
   UDP-N-acetyl-alpha-D-glucosamine(2-) + Undecaprenyl-diphospho-N-acetylmuramoyl-L-alanyl-D-glutamyl-meso-2,6-diaminopimeloyl-D-alanyl-D-alanine => proton + Undecaprenyl-diphospho-N-acetylmuramoyl-(N-acetylglucosamine)-L-ala-D-glu-meso-2,6-diaminopimeloyl-D-ala-D-ala + UDP  (cytosol)
   Genes: WP_000016559.1 or A17U_RS05615
   MetaNetX MNXR55985

32. glutamine synthetase (uaagmda), EC 6.3.1.2
   ATP + Ammonium + Undecaprenyl-diphospho-N-acetylmuramoyl-(N-acetylglucosamine)-L-ala-D-glu-meso-2,6-diaminopimeloyl-D-ala-D-ala => ADP + proton + hydrogenphosphate + Undecaprenyl-diphospho-N-acetylmuramoyl-(N-acetylglucosamine)-L-alanyl-D-glutaminyl-meso-2,6-diaminopimeloyl-D-alanyl-D-alanine  (cytosol)
   Genes: A17U_RS08850
   MetaNetX MNXR83021

33. Peptidoglycan subunit synthesis
   Peptidoglycan polymer (n-1 subunits) + proton + Undecaprenyl-diphospho-N-acetylmuramoyl-(N-acetylglucosamine)-L-ala-D-glu-meso-2,6-diaminopimeloyl-D-ala-D-ala => Peptidoglycan polymer (n subunits) + Carbon dioxide + Undecaprenyl diphosphate  (cytosol)
   Genes: A17U_RS11425 or A17U_RS05330
   MetaNetX MNXR67415

34. undecaprenyl-diphosphatase, EC 3.6.1.27
   Water + Undecaprenyl diphosphate => proton + hydrogenphosphate + Undecaprenyl phosphate  (cytosol)
   Genes: WP_001309379.1 or WP_001305111.1 or A17U_RS12955
   MetaNetX MNXR55989

35. UDP-N-acetylglucosamine:undecaprenylphosphate N-acetylglucosamine -1-phosphate transferase, EC 2.7.8.33
   UDP-N-acetyl-alpha-D-glucosamine(2-) + Undecaprenyl phosphate => UMP + Undecaprenyl diphospho N-acetyl-glucosamine  (cytosol)
   Genes: A17U_RS09250
   MetaNetX MNXR81467

36. phospho-N-acetylmuramoyl-pentapeptide-transferase (gamma-glutamate), EC 2.7.8.13
   UDP-N-acetylmuramoyl-L-alanyl-gamma-D-glutamyl-L-lysyl-D-alanyl-D-alanine + Undecaprenyl phosphate => Undecaprenyl-diphospho-N-acetylmuramoyl-L-alanyl-gamma-D-glutamyl-L-lysyl-D-alanyl-D-alanine + UMP  (cytosol)
   Genes: WP_000964122.1 or A17U_RS05630
   MetaNetX MNXR55822

37. UDP-N-acetylglucosamine-N-acetylmuramyl-(pentapeptide)pyrophosphoryl-undecaprenol N-acetylglucosamine transferase, EC 2.4.1.227
   Undecaprenyl-diphospho-N-acetylmuramoyl-L-alanyl-gamma-D-glutamyl-L-lysyl-D-alanyl-D-alanine + UDP-N-acetyl-alpha-D-glucosamine(2-) => proton + Undecaprenyl-diphospho-N-acetylmuramoyl-(N-acetylglucosamine)-L-alanyl-gamma-D-glutamyl-L-lysyl-D-alanyl-D-alanine + UDP  (cytosol)
   Genes: WP_000016559.1 or A17U_RS05615
   MetaNetX MNXR55984

38. glutamine synthetase (uaaGgla), EC 6.3.1.2
   ATP + Ammonium + Undecaprenyl-diphospho-N-acetylmuramoyl-(N-acetylglucosamine)-L-alanyl-gamma-D-glutamyl-L-lysyl-D-alanyl-D-alanine => ADP + proton + hydrogenphosphate + Undecaprenyl-diphospho-N-acetylmuramoyl-(N-acetylglucosamine)-L-alanyl-D-isoglutaminyl-L-lysyl-D-alanyl-D-alanine  (cytosol)
   Genes: A17U_RS08850
   MetaNetX MNXR83020

39. Undecaprenyl diphosphate synthase, EC 2.5.1.31
   Farnesyl diphosphate + 8 Isopentenyl diphosphate => 8 Diphosphate + Undecaprenyl diphosphate  (cytosol)
   Genes: A17U_RS05215
   MetaNetX MNXR55990

40. URFGTT, EC 2.1.1.-
   2-Octaprenyl-6-methoxy-1,4-benzoquinone + S-Adenosyl-L-methionine => 2-Octaprenyl-3-methyl-6-methoxy-1,4-benzoquinone + S-Adenosyl-L-homocysteine + proton  (cytosol)
   Genes: 1181774.3.3111_13.peg
   MetaNetX MNXR56039

Genes: A17U_RS09250, WP_000192751.1, A17U_RS13940, A17U_RS05630, WP_000964122.1, A17U_RS16665, WP_000769961.1, WP_000372321.1, A17U_RS16670, WP_000423742.1, A17U_RS00390, A17U_RS11535, 1181774.3.3019_5_4.peg, A17U_RS08850, WP_001272796.1, A17U_RS07965, A17U_RS12945, A17U_RS00595, A17U_RS11425, A17U_RS05330, 1181774.3.2423_3.peg, A17U_RS09220, A17U_RS09215, WP_001100778.1, A17U_RS13500, A17U_RS13455, A17U_RS05640, WP_000016559.1, A17U_RS05615, A17U_RS05625, A17U_RS05610, WP_000044833.1, WP_000919226.1, A17U_RS08330, WP_001016652.1, WP_001309379.1, WP_001305111.1, A17U_RS12955, A17U_RS05215, 1181774.3.3111_13.peg